One subsystem of Lactobacillus aviarius strain UMNLAv13 (Tjmoutinho/Lactobacillus), a genome-scale metabolic model of Ligilactobacillus aviarius: 6 reactions and 6 genes.
The model file names no subsystems; reactions are grouped by the subsystem or pathway that their identifiers have in BiGG, VMH, KEGG or MetaCyc, so a group may be only a fragment of its pathway.

1. ATP:6-deoxy-L-galactose 1-phosphotransferase, EC 2.7.1.52
   ATP + L-Fucose <-> ADP + H+ + L-Fucose 1-phosphate  (cytosol)
   Genes: 1606__SBML_DOT=SBML_DOT__peg_._310

2. ATP:D-fructose 1-phosphotransferase, EC 2.7.1.3
   ATP + D-Fructose <-> ADP + H+ + D-fructose-1-phosphate  (cytosol)
   Genes: 1606__SBML_DOT=SBML_DOT__peg_._587

3. ATP:D-fructose-1-phosphate 6-phosphotransferase, EC 2.7.1.56
   ATP + D-fructose-1-phosphate <-> ADP + H+ + D-fructose-1,6-bisphosphate  (cytosol)
   Genes: 1606__SBML_DOT=SBML_DOT__peg_._310 or 1606__SBML_DOT=SBML_DOT__peg_._78

4. D-Fructose 1-phosphate D-glyceraldehyde-3-phosphate-lyase, EC 4.1.2.13
   D-fructose-1-phosphate <-> Glycerone-phosphate + D-Glyceraldehyde  (cytosol)
   Genes: 1606__SBML_DOT=SBML_DOT__peg_._1304

5. L-Rhamnulose-1-phosphate lactaldehyde-lyase, EC 4.1.2.19
   L-Rhamnulose 1-phosphate <-> Glycerone-phosphate + L-Lactaldehyde  (cytosol)
   Genes: 1606__SBML_DOT=SBML_DOT__peg_._656

6. D-Mannose 6-phosphate 1,6-phosphomutase, EC 5.4.2.8
   D-mannose-6-phosphate <-> D-Mannose1-phosphate  (cytosol)
   Genes: 1606__SBML_DOT=SBML_DOT__peg_._369

Subsystem: Fructose and mannose metabolism